Glycosphingolipid biosynthesis - ganglio series in Xanthomonas oryzae pv. oryzae (strain MAFF 311018)
Subsystem of Path2Models BMID000000141313, a genome-scale metabolic model of Xanthomonas oryzae pv. oryzae (strain MAFF 311018). It holds 2 reactions and 1 gene.
The model assigns no subsystems; reactions are grouped by the KEGG pathway of their KEGG reaction, so a group may be only a fragment of its pathway. Arrows are two-way because the pipeline did not curate directions.

1. (N-Acetylneuraminyl)-galactosylglucosylceramide N-acetylgalactosaminyltransferase, EC 2.4.1.165, 2.4.1.92
   H(+) + UDP + beta-D-GalNAc-(1->4)-[alpha-Neu5Ac-(2->3)]-beta-D-Gal-(1->4)-beta-D-Glc-(1<->1')-Cer <=> UDP-N-acetyl-alpha-D-galactosamine + alpha-N-acetylneuraminyl-(2->3)-alpha-D-galactosyl-(1->4)-beta-D-glucosyl-(1<->1)-ceramide  (intracellular)
   Genes: XOO_1684
   KEGG R04584, R04615

2. N-Acetyl-D-galactosaminyl-(N-acetylneuraminyl)-D-galactosyl-D- glucosylceramide N-acetylhexosaminohydrolase, EC 3.2.1.52
   H2O + beta-D-GalNAc-(1->4)-[alpha-Neu5Ac-(2->3)]-beta-D-Gal-(1->4)-beta-D-Glc-(1<->1')-Cer <=> N-acetyl-D-galactosamine + alpha-N-acetylneuraminyl-(2->3)-alpha-D-galactosyl-(1->4)-beta-D-glucosyl-(1<->1)-ceramide  (intracellular)
   Genes: XOO_1684
   KEGG R04586, R06004